ModelinRefCondition_dgdg182_9_12_c (bgoli/cbmpy-dev): Photosynthesis
Organism: an organism or community that the file does not name
11 reactions.
The model file names no subsystems; reactions are grouped by the subsystem or pathway that their identifiers have in BiGG, VMH, KEGG or MetaCyc, so a group may be only a fragment of its pathway.

reaction | equation | compartment | EC | gene rule | PMID
Mehler reaction | H+ + 0.5 O2 + NADPH => H2O + NADP+ | cytosol | 1.6.3.2 | - | -
photosystem I (ferrocytochrome) | 2 Ferrocytochrome c6 [thylakoid lumen] + 2 Oxidized ferredoxin [cytosol] + 2 Photon [cytosol] => 2 Ferricytochrome c6 [thylakoid lumen] + 2 Reduced ferredoxin [cytosol] | several | - | - | -
ferredoxin---NADP+ reductase | H+ + NADP+ + 2 Reduced ferredoxin <=> NADPH + 2 Oxidized ferredoxin | cytosol | 1.18.1.2 | - | -
photosystem I (plastocyanin) | 2 Plastocyanin(Cu+) [thylakoid lumen] + 2 Oxidized ferredoxin [cytosol] + 2 Photon [cytosol] => 2 Plastocyanin(Cu2+) [thylakoid lumen] + 2 Reduced ferredoxin [cytosol] | several | - | - | -
Cyclic Electron Flow | 2 H+ [cytosol] + Plastoquinone [thylakoid lumen] + 2 Reduced ferredoxin [cytosol] => Plastoquinol [thylakoid lumen] + 2 Oxidized ferredoxin [cytosol] | several | - | - | -
cytochrome oxidase bd (plastocianine-8_ 2 protons) (lumen) | Plastoquinol + 0.5 O2 => Plastoquinone + H2O | thylakoid lumen | - | - | -
photosystem II | 2 H+ [cytosol] + Plastoquinone [thylakoid lumen] + H2O [thylakoid lumen] + 2 Photon [cytosol] => 2 H+ [thylakoid lumen] + Plastoquinol [thylakoid lumen] + 0.5 O2 [thylakoid lumen] | several | - | - | -
cytochrome b6/f complex | 2 H+ [cytosol] + Plastoquinol [thylakoid lumen] + 2 Plastocyanin(Cu2+) [thylakoid lumen] => 4 H+ [thylakoid lumen] + Plastoquinone [thylakoid lumen] + 2 Plastocyanin(Cu+) [thylakoid lumen] | several | - | - | -
cytochrome c oxidase, synechocystis (2 protons) | 4 H+ [cytosol] + 2 Plastocyanin(Cu+) [thylakoid lumen] + 0.5 O2 [thylakoid lumen] => 2 H+ [thylakoid lumen] + 2 Plastocyanin(Cu2+) [thylakoid lumen] + H2O [thylakoid lumen] | several | - | - | -
cytochrome b6/f complex | 2 H+ [cytosol] + 2 Ferricytochrome c6 [thylakoid lumen] + Plastoquinol [thylakoid lumen] => 4 H+ [thylakoid lumen] + 2 Ferrocytochrome c6 [thylakoid lumen] + Plastoquinone [thylakoid lumen] | several | - | - | -
cytochrome c oxidase, synechocystis (2 protons) | 4 H+ [cytosol] + 2 Ferrocytochrome c6 [thylakoid lumen] + 0.5 O2 [thylakoid lumen] => 2 H+ [thylakoid lumen] + 2 Ferricytochrome c6 [thylakoid lumen] + H2O [thylakoid lumen] | several | - | - | -